Path2Models BMID000000141214: Galactose metabolism
Organism: Amoebophilus asiaticus (strain 5a2)
1 reaction and 1 gene.
The model assigns no subsystems; reactions are grouped by the KEGG pathway of their KEGG reaction, so a group may be only a fragment of its pathway. Arrows are two-way because the pipeline did not curate directions.

- alpha-D-glucose 6-phosphate(2-) ⇌ alpha-D-glucose 1-phosphate(2-) in the intracellular. alpha-D-Glucose 1-phosphate 1,6-phosphomutase (EC 5.4.2.10, 5.4.2.2, 5.4.2.5, 5.4.2.6, 5.4.2.8), encoded by MetaCyc_GKEN_18_MONOMER.